Alcanivorax-pacificus (paromita98/RECONSTRUCTION-OF-GENOME-SCALE-METABOLIC-MODEL): even iso-branched-chain fatty acid biosynthesis
Organism: Isoalcanivorax pacificus
71 reactions and 12 genes.

- 2-Oxoglutarate + L-Leucine ⇌ L-Glutamate + 4MOP in the cytosol. L-Leucine:2-oxoglutarate aminotransferase (EC 2.6.1.42), no gene assigned. KEGG R01090; MetaNetX MNXR96229.
- 2-Oxoglutarate + L-Valine ⇌ L-Glutamate + 3-Methyl-2-oxobutanoate in the cytosol. L-Valine:2-oxoglutarate aminotransferase (EC 2.6.1.42), no gene assigned. KEGG R01214; MetaNetX MNXR96230.
- 2-Oxoglutarate + L-Isoleucine ⇌ L-Glutamate + 3MOP in the cytosol. L-Isoleucine:2-oxoglutarate aminotransferase (EC 2.6.1.42), no gene assigned. KEGG R02199; MetaNetX MNXR96228.
- NAD + CoA + 3MOP → CO2 + NADH + 2-Methylbutyryl-CoA in the cytosol. (S)-3-methyl-2-oxopentanoate:NAD+ 2-oxidoreductase (CoA-methylbutanoylating) (EC 1.2.1.25), encoded by NZ_CP004387_1_1786635_1787879. MetaNetX MNXR102174.
- NAD + CoA + 3-Methyl-2-oxobutanoate → CO2 + NADH + Isobutyryl-CoA in the cytosol. 3-methyl-2-oxobutanoate:NAD+ oxidoreductase (CoA-mehtylpropanoylating) (EC 1.2.1.25), encoded by NZ_CP004387_1_1786635_1787879. KEGG R01210; MetaNetX MNXR102173.
- NAD + CoA + 4MOP → CO2 + NADH + Isovaleryl-CoA in the cytosol. 4-methyl-2-oxopentanoate:NAD+ oxidoreductase (CoA-mehtylpropanoylating) (EC 1.2.1.25), encoded by NZ_CP004387_1_1786635_1787879. KEGG R01651; MetaNetX MNXR102172.
- H+ + NADH + (2E)-Dodecenoyl-[acp] → NAD + Dodecanoyl-ACP in the cytosol. Dodecanoyl-[acyl-carrier protein]:malonyl-CoA C-acyltransferase(decarboxylating, oxoacyl- and enoyl-reducing) (EC 2.3.1.86), encoded by NZ_CP004387_1_1498145_1499656 or NZ_CP004387_1_2188191_2188967 or NZ_CP004387_1_2578796_2577306 or NZ_CP004387_1_4140380_4138749. KEGG R04724; MetaNetX MNXR109080.
- H+ + Dodecanoyl-ACP + Malonyl-acyl-carrierprotein- → CO2 + 3-oxotetradecanoyl-acp + ACP in the cytosol. dodecanoyl-[acyl-carrier-protein]:malonyl-[acyl-carrier-protein] C-acyltransferase (decarboxylating) (EC 2.3.1.86), encoded by NZ_CP004387_1_1498145_1499656 or NZ_CP004387_1_1880070_1881305 or NZ_CP004387_1_2578796_2577306 or NZ_CP004387_1_2795694_2796902 or NZ_CP004387_1_4140380_4138749. KEGG R04726; MetaNetX MNXR109082.
- NADP + HMA ⇌ H+ + NADPH + 3-oxotetradecanoyl-acp in the cytosol. (3R)-3-Hydroxytetradecanoyl-[acyl-carrier-protein]:NADP+ oxidoreductase (EC 2.3.1.86), encoded by NZ_CP004387_1_1498145_1499656 or NZ_CP004387_1_1878722_1879459 or NZ_CP004387_1_2578796_2577306 or NZ_CP004387_1_4140380_4138749. KEGG R04566; MetaNetX MNXR94944.
- H2O + Dodecanoyl-ACP → H+ + ACP + ddca in the cytosol. Dodecanoyl-[acyl-carrier-protein] hydrolase (EC 3.1.2.21), encoded by NZ_CP004387_1_391663_389438 or NZ_CP004387_1_515830_513470. KEGG R04014; MetaNetX MNXR108591.
- (R)-3-Hydroxybutanoyl-[acyl-carrier protein] → H2O + But-2-enoyl-[acyl-carrier protein] in the cytosol. (3R)-3-Hydroxybutanoyl-[acyl-carrier-protein] hydro-lyase (EC 4.2.1.59, 4.2.1.58, 4.2.1.60, 4.2.1.61), encoded by NZ_CP004387_1_2736362_2735931 or NZ_CP004387_1_2795094_2795603. KEGG R04428; MetaNetX MNXR94886.
- H+ + NADH + But-2-enoyl-[acyl-carrier protein] → NAD + Butyryl-ACP in the cytosol. Butyryl-[acyl-carrier protein]:malonyl-CoA C-acyltransferase(decarboxylating, oxoacyl- and enoyl-reducing) (EC 2.3.1.86), encoded by NZ_CP004387_1_1498145_1499656 or NZ_CP004387_1_2188191_2188967 or NZ_CP004387_1_2578796_2577306 or NZ_CP004387_1_4140380_4138749. KEGG R04429; MetaNetX MNXR108883.
- H+ + Butyryl-ACP + Malonyl-acyl-carrierprotein- → CO2 + 3-Oxohexanoyl-[acp] + ACP in the cytosol. butyryl-[acyl-carrier protein]:malonyl-[acyl-carrier-protein] C-acyltransferase (decarboxylating) (EC 2.3.1.86), encoded by NZ_CP004387_1_1498145_1499656 or NZ_CP004387_1_1880070_1881305 or NZ_CP004387_1_2578796_2577306 or NZ_CP004387_1_2795694_2796902 or NZ_CP004387_1_4140380_4138749. KEGG R04952; MetaNetX MNXR109245.
- NADP + D-3-Hydroxyhexanoyl-[acp] ⇌ H+ + NADPH + 3-Oxohexanoyl-[acp] in the cytosol. (3R)-3-Hydroxyhexanoyl-[acyl-carrier-protein]:NADP+ oxidoreductase (EC 2.3.1.86), encoded by NZ_CP004387_1_1498145_1499656 or NZ_CP004387_1_1878722_1879459 or NZ_CP004387_1_2578796_2577306 or NZ_CP004387_1_4140380_4138749. KEGG R04953; MetaNetX MNXR94952.
- H+ + NADPH + But-2-enoyl-[acyl-carrier protein] → NADP + Butyryl-ACP in the cytosol. Butyryl-[acyl-carrier protein]:malonyl-CoA C-acyltransferase(decarboxylating, oxoacyl- and enoyl-reducing and thioester-hydrolysing) (EC 1.3.1.39, 1.3.1.10), encoded by NZ_CP004387_1_2188191_2188967. KEGG R04430; MetaNetX MNXR108884.
- (R)-3-Hydroxyacyl-[acyl-carrier protein] ⇌ H2O + But-2-enoyl-[acyl-carrier protein] in the cytosol. 3-hydroxyacyl-[acyl-carrier-protein] dehydratase (n-C4:0) (EC 4.2.1.59, 4.2.1.58, 4.2.1.60, 4.2.1.61), encoded by NZ_CP004387_1_2736362_2735931 or NZ_CP004387_1_2795094_2795603.
- D-3-Hydroxyhexanoyl-[acp] ⇌ H2O + (2E)-Hexenoyl-[acp] in the cytosol. (3R)-3-Hydroxybutanoyl-[acyl-carrier-protein] hydro-lyase (EC 2.3.1.86), encoded by NZ_CP004387_1_1498145_1499656 or NZ_CP004387_1_2578796_2577306 or NZ_CP004387_1_2736362_2735931 or NZ_CP004387_1_2795094_2795603 or NZ_CP004387_1_4140380_4138749. KEGG R04954; MetaNetX MNXR94887.
- H+ + NADH + (2E)-Hexenoyl-[acp] → NAD + Hexanoyl-ACP in the cytosol. Hexanoyl-[acyl-carrier protein]:malonyl-CoA C-acyltransferase(decarboxylating, oxoacyl- and enoyl-reducing) (EC 2.3.1.86), encoded by NZ_CP004387_1_1498145_1499656 or NZ_CP004387_1_2188191_2188967 or NZ_CP004387_1_2578796_2577306 or NZ_CP004387_1_4140380_4138749. KEGG R04955; MetaNetX MNXR109246.
- H+ + Hexanoyl-ACP + Malonyl-acyl-carrierprotein- → CO2 + 3-oxooctanoyl-acp + ACP in the cytosol. hexanoyl-[acyl-carrier protein]:malonyl-[acyl-carrier-protein] C-acyltransferase (decarboxylating) (EC 2.3.1.86), encoded by NZ_CP004387_1_1498145_1499656 or NZ_CP004387_1_1880070_1881305 or NZ_CP004387_1_2578796_2577306 or NZ_CP004387_1_2795694_2796902 or NZ_CP004387_1_4140380_4138749. KEGG R04957; MetaNetX MNXR109248.
- NADP + (R)-3-Hydroxyoctanoyl-[acyl-carrier protein] ⇌ H+ + NADPH + 3-oxooctanoyl-acp in the cytosol. (3R)-3-Hydroxyoctanoyl-[acyl-carrier-protein]:NADP+ oxidoreductase (EC 2.3.1.86), encoded by NZ_CP004387_1_1498145_1499656 or NZ_CP004387_1_1878722_1879459 or NZ_CP004387_1_2578796_2577306 or NZ_CP004387_1_4140380_4138749. KEGG R04536; MetaNetX MNXR94953.
- H+ + NADPH + (2E)-Hexenoyl-[acp] → NADP + Hexanoyl-ACP in the cytosol. Hexanoyl-[acyl-carrier protein]:oxoacyl- and enoyl-reducing and thioester-hydrolysing) (EC 2.3.1.86, 2.3.1.85), encoded by NZ_CP004387_1_1498145_1499656 or NZ_CP004387_1_2188191_2188967 or NZ_CP004387_1_2578796_2577306 or NZ_CP004387_1_4140380_4138749. KEGG R04956; MetaNetX MNXR109247.
- R-3-hydroxypalmitoyl-acyl-carrierprotein- ⇌ H2O + (2E)-Hexadecenoyl-[acp] in the cytosol. (3R)-3-Hydroxypalmitoyl-[acyl-carrier-protein] hydro-lyase (EC 2.3.1.86), encoded by NZ_CP004387_1_1498145_1499656 or NZ_CP004387_1_2578796_2577306 or NZ_CP004387_1_2736362_2735931 or NZ_CP004387_1_2795094_2795603 or NZ_CP004387_1_4140380_4138749. KEGG R04544; MetaNetX MNXR94881.
- H+ + NADH + (2E)-Hexadecenoyl-[acp] → NAD + hexadecanoyl-acp in the cytosol. Hexadecanoyl-[acyl-carrier protein]:malonyl-CoA C-acyltransferase(decarboxylating, oxoacyl- and enoyl-reducing) (EC 2.3.1.86), encoded by NZ_CP004387_1_1498145_1499656 or NZ_CP004387_1_2188191_2188967 or NZ_CP004387_1_2578796_2577306 or NZ_CP004387_1_4140380_4138749. KEGG R04969; MetaNetX MNXR109258.
- H+ + NADPH + (2E)-Hexadecenoyl-[acp] → NADP + hexadecanoyl-acp in the cytosol. Hexadecanoyl-[acyl-carrier protein:malonyl-CoA C-acyltransferase(decarboxylating, oxoacyl- and enoyl-reducing and thioester-hydrolysing) (EC 2.3.1.86, 2.3.1.85), encoded by NZ_CP004387_1_1498145_1499656 or NZ_CP004387_1_2188191_2188967 or NZ_CP004387_1_2578796_2577306 or NZ_CP004387_1_4140380_4138749. KEGG R04970; MetaNetX MNXR109259.
- H+ + NADH + (2E)-Hexadecenoyl-[acp] → NAD + Palmitoyl-ACP in the cytosol. trans hexadecenoyl-[acp] reductase (EC 1.3.1.9), encoded by NZ_CP004387_1_2188191_2188967.
- H+ + NADPH + (2E)-Hexadecenoyl-[acp] ⇌ NADP + Palmitoyl-ACP in the cytosol. trans hexadecenoyl-[acp] reductase (NADPH, B-specific) (EC 1.3.1.39, 1.3.1.10), encoded by NZ_CP004387_1_2188191_2188967.
- (R)-3-Hydroxyoctanoyl-[acyl-carrier protein] → H2O + (2E)-Octenoyl-[acp] in the cytosol. (3R)-3-Hydroxybutanoyl-[acyl-carrier-protein] hydro-lyase (EC 2.3.1.86), encoded by NZ_CP004387_1_1498145_1499656 or NZ_CP004387_1_2578796_2577306 or NZ_CP004387_1_2736362_2735931 or NZ_CP004387_1_2795094_2795603 or NZ_CP004387_1_4140380_4138749. KEGG R04537; MetaNetX MNXR94888.
- H+ + NADH + (2E)-Octenoyl-[acp] → NAD + Octanoyl-ACP in the cytosol. Octanoyl-[acyl-carrier protein]:malonyl-CoA C-acyltransferase(decarboxylating, oxoacyl- and enoyl-reducing) (EC 2.3.1.86), encoded by NZ_CP004387_1_1498145_1499656 or NZ_CP004387_1_2188191_2188967 or NZ_CP004387_1_2578796_2577306 or NZ_CP004387_1_4140380_4138749. KEGG R04958; MetaNetX MNXR109249.
- H+ + Octanoyl-ACP + Malonyl-acyl-carrierprotein- → CO2 + 3-oxodecanoyl-acp + ACP in the cytosol. Octanoyl-[acyl-carrier protein]:malonyl-[acyl-carrier-protein] C-acyltransferase (decarboxylating) (EC 2.3.1.86), encoded by NZ_CP004387_1_1498145_1499656 or NZ_CP004387_1_1880070_1881305 or NZ_CP004387_1_2578796_2577306 or NZ_CP004387_1_2795694_2796902 or NZ_CP004387_1_4140380_4138749. KEGG R04960; MetaNetX MNXR109251.
- H+ + NADPH + 3-oxodecanoyl-acp → NADP + (R)-3-Hydroxydecanoyl-[acyl-carrier protein] in the cytosol. (3R)-3-Hydroxydecanoyl-[acyl-carrier-protein]:NADP+ oxidoreductase (EC 2.3.1.86), encoded by NZ_CP004387_1_1498145_1499656 or NZ_CP004387_1_1878722_1879459 or NZ_CP004387_1_2578796_2577306 or NZ_CP004387_1_4140380_4138749. KEGG R04534; MetaNetX MNXR94941.
- (R)-3-Hydroxydecanoyl-[acyl-carrier protein] ⇌ H2O + (2E)-Decenoyl-[acp] in the cytosol. (3R)-3-Hydroxybutanoyl-[acyl-carrier-protein] hydro-lyase (EC 2.3.1.86), encoded by NZ_CP004387_1_1498145_1499656 or NZ_CP004387_1_2578796_2577306 or NZ_CP004387_1_2736362_2735931 or NZ_CP004387_1_2795094_2795603 or NZ_CP004387_1_4140380_4138749. KEGG R04535; MetaNetX MNXR94876.
- H+ + NADH + (2E)-Decenoyl-[acp] → NAD + Decanoyl-ACP in the cytosol. Decanoyl-[acyl-carrier protein]:malonyl-CoA C-acyltransferase(decarboxylating, oxoacyl- and enoyl-reducing) (EC 2.3.1.86), encoded by NZ_CP004387_1_1498145_1499656 or NZ_CP004387_1_2188191_2188967 or NZ_CP004387_1_2578796_2577306 or NZ_CP004387_1_4140380_4138749. KEGG R04961; MetaNetX MNXR109252.
- H+ + Decanoyl-ACP + Malonyl-acyl-carrierprotein- → CO2 + 3-oxododecanoyl-acp + ACP in the cytosol. Decanoyl-[acyl-carrier protein]:malonyl-[acyl-carrier-protein] C-acyltransferase (decarboxylating) (EC 2.3.1.86), encoded by NZ_CP004387_1_1498145_1499656 or NZ_CP004387_1_1880070_1881305 or NZ_CP004387_1_2578796_2577306 or NZ_CP004387_1_2795694_2796902 or NZ_CP004387_1_4140380_4138749. KEGG R04963; MetaNetX MNXR109254.
- NADP + D-3-Hydroxydodecanoyl-[acp] ⇌ H+ + NADPH + 3-oxododecanoyl-acp in the cytosol. (3R)-3-Hydroxydodecanoyl-[acyl-carrier-protein]:NADP+ oxidoreductase (EC 2.3.1.86), encoded by NZ_CP004387_1_1498145_1499656 or NZ_CP004387_1_1878722_1879459 or NZ_CP004387_1_2578796_2577306 or NZ_CP004387_1_4140380_4138749. KEGG R04964; MetaNetX MNXR94942.
- H2O + Decanoyl-ACP → H+ + ACP + Decanoate in the cytosol. fatty-acyl-ACP hydrolase (EC 3.1.2.14), no gene assigned. KEGG R08158; MetaNetX MNXR111735.
- H+ + NADPH + (2E)-Decenoyl-[acp] → NADP + Decanoyl-ACP in the cytosol. Decanoyl-[acyl-carrier protein]:malonyl-CoA C-acyltransferase(decarboxylating, oxoacyl- and enoyl-reducing and thioester-hydrolysing) (EC 2.3.1.86, 2.3.1.85), encoded by NZ_CP004387_1_1498145_1499656 or NZ_CP004387_1_2188191_2188967 or NZ_CP004387_1_2578796_2577306 or NZ_CP004387_1_4140380_4138749. KEGG R04962; MetaNetX MNXR109253.
- H2O + Octanoyl-ACP → H+ + ACP + octanoate in the cytosol. fatty-acyl-ACP hydrolase (EC 3.1.2.14), no gene assigned. KEGG R08157; MetaNetX MNXR111734.
- H+ + NADPH + (2E)-Octenoyl-[acp] → NADP + Octanoyl-ACP in the cytosol. Octanoyl-[acyl-carrier protein]:malonyl-CoA C-acyltransferase(decarboxylating, oxoacyl- and enoyl-reducing and thioester-hydrolysing) (EC 2.3.1.86, 2.3.1.85), encoded by NZ_CP004387_1_1498145_1499656 or NZ_CP004387_1_2188191_2188967 or NZ_CP004387_1_2578796_2577306 or NZ_CP004387_1_4140380_4138749. KEGG R04959; MetaNetX MNXR109250.
- HMA ⇌ H2O + (2E)-Tetradecenoyl-[acp] in the cytosol. (3R)-3-Hydroxypalmitoyl-[acyl-carrier-protein] hydro-lyase (EC 2.3.1.86), encoded by NZ_CP004387_1_1498145_1499656 or NZ_CP004387_1_2578796_2577306 or NZ_CP004387_1_2736362_2735931 or NZ_CP004387_1_2795094_2795603 or NZ_CP004387_1_4140380_4138749. KEGG R04568; MetaNetX MNXR94879.
- H+ + NADH + (2E)-Tetradecenoyl-[acp] → NAD + Myristoyl-ACP in the cytosol. Tetradecanoyl-[acyl-carrier protein]:malonyl-CoA C-acyltransferase(decarboxylating, oxoacyl- and enoyl-reducing) (EC 2.3.1.86), encoded by NZ_CP004387_1_1498145_1499656 or NZ_CP004387_1_2188191_2188967 or NZ_CP004387_1_2578796_2577306 or NZ_CP004387_1_4140380_4138749. KEGG R04966; MetaNetX MNXR109255.
- H+ + Myristoyl-ACP + Malonyl-acyl-carrierprotein- → CO2 + 3-oxohexadecanoyl-acp + ACP in the cytosol. Tetradecanoyl-[acyl-carrier protein]:malonyl-[acyl-carrier-protein] C-acyltransferase (decarboxylating) (EC 2.3.1.86), encoded by NZ_CP004387_1_1498145_1499656 or NZ_CP004387_1_1880070_1881305 or NZ_CP004387_1_2578796_2577306 or NZ_CP004387_1_2795694_2796902 or NZ_CP004387_1_4140380_4138749. KEGG R04968; MetaNetX MNXR109257.
- NADP + R-3-hydroxypalmitoyl-acyl-carrierprotein- ⇌ H+ + NADPH + 3-oxohexadecanoyl-acp in the cytosol. (3R)-3-Hydroxypalmitoyl-[acyl-carrier-protein]:NADP+ oxidoreductase (EC 2.3.1.86), encoded by NZ_CP004387_1_1498145_1499656 or NZ_CP004387_1_1878722_1879459 or NZ_CP004387_1_2578796_2577306 or NZ_CP004387_1_4140380_4138749. KEGG R04543; MetaNetX MNXR94946.
- H2O + Myristoyl-ACP → H+ + ACP + Myristic acid in the cytosol. fatty-acyl-ACP hydrolase (EC 3.1.2.14), no gene assigned. KEGG R08159; MetaNetX MNXR111736.
- H+ + NADPH + (2E)-Tetradecenoyl-[acp] → NADP + Myristoyl-ACP in the cytosol. Tetradecanoyl-[acyl-carrier protein]:malonyl-CoA C-acyltransferase(decarboxylating, oxoacyl- and enoyl-reducing and thioester-hydrolysing) (EC 2.3.1.86, 2.3.1.85), encoded by NZ_CP004387_1_1498145_1499656 or NZ_CP004387_1_2188191_2188967 or NZ_CP004387_1_2578796_2577306 or NZ_CP004387_1_4140380_4138749. KEGG R04967; MetaNetX MNXR109256.
- NADP + (R)-3-Hydroxybutanoyl-[acyl-carrier protein] ⇌ H+ + NADPH + Acetoacetyl-ACP in the cytosol. (3R)-3-Hydroxybutanoyl-[acyl-carrier protein]:NADP+ oxidoreductase (EC 2.3.1.86), encoded by NZ_CP004387_1_1498145_1499656 or NZ_CP004387_1_1878722_1879459 or NZ_CP004387_1_2578796_2577306 or NZ_CP004387_1_4140380_4138749. KEGG R04533; MetaNetX MNXR94951.
- H+ + Malonyl-acyl-carrierprotein- + Acetyl-ACP → CO2 + Acetoacetyl-ACP + ACP in the cytosol. Acyl-[acyl-carrier-protein]:malonyl-[acyl-carrier-protein] C-acyltransferase (decarboxylating) (EC 2.3.1.86), encoded by NZ_CP004387_1_1498145_1499656 or NZ_CP004387_1_1880070_1881305 or NZ_CP004387_1_2578796_2577306 or NZ_CP004387_1_2795694_2796902 or NZ_CP004387_1_4140380_4138749. KEGG R04355; MetaNetX MNXR100912.
- H+ + NADPH + (2E)-Dodecenoyl-[acp] → NADP + Dodecanoyl-ACP in the cytosol. Dodecanoyl-[acyl-carrier protein]: malonyl-CoA C-acyltransferase(decarboxylating, oxoacyl- and enoyl-reducing and thioester-hydrolysing) (EC 2.3.1.86, 2.3.1.85), encoded by NZ_CP004387_1_1498145_1499656 or NZ_CP004387_1_2188191_2188967 or NZ_CP004387_1_2578796_2577306 or NZ_CP004387_1_4140380_4138749. KEGG R04725; MetaNetX MNXR109081.
- H+ + NADH + trans-2,3-Dehydroacyl-[acyl-carrier protein] → NAD + Acyl-[acyl-carrier protein] in the cytosol. acyl-[acyl-carrier-protein]:NAD+ oxidoreductase (EC 1.3.1.9), encoded by NZ_CP004387_1_2188191_2188967. KEGG R01403; MetaNetX MNXR106970.
- H+ + NADPH + trans-2,3-Dehydroacyl-[acyl-carrier protein] → NADP + Acyl-[acyl-carrier protein] in the cytosol. Acyl-[acyl-carrier protein]:NADP+ oxidoreductase (A-specific) (EC 1.3.1.39, 1.3.1.10), encoded by NZ_CP004387_1_2188191_2188967. KEGG R01404; MetaNetX MNXR106971.
- R-3-hydroxypalmitoyl-acyl-carrierprotein- ⇌ H2O + 2-Hexadecenoyl-[acyl-carrier protein] in the cytosol. (3R)-3-Hydroxypalmitoyl-[acyl-carrier protein] hydro-lyase (EC 4.2.1.59, 4.2.1.58, 4.2.1.60, 4.2.1.61), encoded by NZ_CP004387_1_2736362_2735931 or NZ_CP004387_1_2795094_2795603.
- H+ + NADH + (2E)-Octadecenoyl-[acp] → NAD + Stearoyl-[acyl-carrier protein] in the cytosol. rxn07579 (EC 1.3.1.9), encoded by NZ_CP004387_1_2188191_2188967. KEGG R07765; MetaNetX MNXR111353.
- H2O + Stearoyl-[acyl-carrier protein] → H+ + ACP + ocdca in the cytosol. RXN-9548 (EC 3.1.2.14), no gene assigned.
- H+ + NADPH + 3-oxo-cis-dodec-5-enoyl-[acyl-carrier protein] ⇌ NADP + (R)-3-hydroxy-cis-dodec-5-enoyl-[acyl-carrier protein] in the cytosol. 3-oxoacyl-[acyl-carrier-protein] reductase (n-C12:1) (EC 1.1.1.100), encoded by NZ_CP004387_1_1878722_1879459.
- (R)-3-hydroxy-cis-dodec-5-enoyl-[acyl-carrier protein] → H2O + trans-3-cis-5-dodecenoyl-[acyl-carrier protein] in the cytosol. 3-hydroxyacyl-[acyl-carrier-protein] dehydratase (n-C12:1) (EC 4.2.1.59, 4.2.1.58, 4.2.1.60, 4.2.1.61), encoded by NZ_CP004387_1_2736362_2735931 or NZ_CP004387_1_2795094_2795603.
- H+ + NADH + trans-3-cis-5-dodecenoyl-[acyl-carrier protein] ⇌ NAD + cis-dodec-5-enoyl-[acyl-carrier protein] in the cytosol. enoyl-[acyl-carrier-protein] reductase (NADH) (n-C12:1) (EC 1.3.1.9), encoded by NZ_CP004387_1_2188191_2188967.
- H+ + NADPH + trans-3-cis-5-dodecenoyl-[acyl-carrier protein] ⇌ NADP + cis-dodec-5-enoyl-[acyl-carrier protein] in the cytosol. enoyl-[acyl-carrier-protein] reductase (NADPH) (n-C12:1) (EC 1.3.1.39, 1.3.1.10), encoded by NZ_CP004387_1_2188191_2188967.
- H+ + NADPH + 3-oxo-cis-myristol-7-eoyl-[acyl-carrier protein] ⇌ NADP + (R)-3-hydroxy-cis-myristol-7-eoyl-[acyl-carrier protein] in the cytosol. 3-oxoacyl-[acyl-carrier-protein] reductase (n-C14:1) (EC 1.1.1.100), encoded by NZ_CP004387_1_1878722_1879459.
- (R)-3-hydroxy-cis-myristol-7-eoyl-[acyl-carrier protein] → H2O + trans-3-cis-7-myristoleoyl-[acyl-carrier protein] in the cytosol. 3-hydroxyacyl-[acyl-carrier-protein] dehydratase (n-C14:1) (EC 4.2.1.59, 4.2.1.58, 4.2.1.60, 4.2.1.61), encoded by NZ_CP004387_1_2736362_2735931 or NZ_CP004387_1_2795094_2795603.
- H+ + NADH + trans-3-cis-7-myristoleoyl-[acyl-carrier protein] ⇌ NAD + Tetradecenoyl-ACP in the cytosol. enoyl-[acyl-carrier-protein] reductase (NADH) (n-C14:1) (EC 1.3.1.9), encoded by NZ_CP004387_1_2188191_2188967.
- H+ + NADPH + trans-3-cis-7-myristoleoyl-[acyl-carrier protein] ⇌ NADP + Tetradecenoyl-ACP in the cytosol. enoyl-[acyl-carrier-protein] reductase (NADPH) (n-C14:1) (EC 1.3.1.39, 1.3.1.10), encoded by NZ_CP004387_1_2188191_2188967.
- H+ + NADPH + 3-oxo-cis-palm-9-eoyl-[acyl-carrier protein] ⇌ NADP + (R)-3-hydroxy-cis-palm-9-eoyl-[acyl-carrier protein] in the cytosol. 3-oxoacyl-[acyl-carrier-protein] reductase (n-C16:1) (EC 1.1.1.100), encoded by NZ_CP004387_1_1878722_1879459.
- (R)-3-hydroxy-cis-palm-9-eoyl-[acyl-carrier protein] → H2O + trans-3-cis-9-palmitoleoyl-[acyl-carrier protein] in the cytosol. 3-hydroxyacyl-[acyl-carrier-protein] dehydratase (n-C16:1) (EC 4.2.1.59, 4.2.1.58, 4.2.1.60, 4.2.1.61), encoded by NZ_CP004387_1_2736362_2735931 or NZ_CP004387_1_2795094_2795603.
- H+ + NADH + trans-3-cis-9-palmitoleoyl-[acyl-carrier protein] ⇌ NAD + Hexadecenoyl-ACP in the cytosol. enoyl-[acyl-carrier-protein] reductase (NADH) (n-C16:1) (EC 1.3.1.9), encoded by NZ_CP004387_1_2188191_2188967.
- H+ + NADPH + trans-3-cis-9-palmitoleoyl-[acyl-carrier protein] ⇌ NADP + Hexadecenoyl-ACP in the cytosol. enoyl-[acyl-carrier-protein] reductase (NADPH) (n-C16:1) (EC 1.3.1.39, 1.3.1.10), encoded by NZ_CP004387_1_2188191_2188967.
- H+ + NADPH + 3-Oxooctadecanoyl-[acyl-carrier protein] ⇌ NADP + R-3-Hydroxyoctadecanoyl-acyl-carrierprotein- in the cytosol. 3-oxoacyl-[acyl-carrier-protein] reductase (n-C18:0) (EC 1.1.1.100), encoded by NZ_CP004387_1_1878722_1879459.
- R-3-Hydroxyoctadecanoyl-acyl-carrierprotein- → H2O + trans-octadec-2-enoyl-[acyl-carrier protein] in the cytosol. 3-hydroxyacyl-[acyl-carrier-protein] dehydratase (n-C18:0) (EC 4.2.1.59, 4.2.1.58, 4.2.1.60, 4.2.1.61), encoded by NZ_CP004387_1_2736362_2735931 or NZ_CP004387_1_2795094_2795603. KEGG R07764; MetaNetX MNXR94883.
- H+ + NADPH + 3-oxo-cis-vacc-11-enoyl-[acyl-carrier protein] ⇌ NADP + (R)-3-hydroxy-cis-vacc-11-enoyl-[acyl-carrier protein] in the cytosol. 3-oxoacyl-[acyl-carrier-protein] reductase (n-C18:1) (EC 1.1.1.100), encoded by NZ_CP004387_1_1878722_1879459.
- (R)-3-hydroxy-cis-vacc-11-enoyl-[acyl-carrier protein] → H2O + trans-3-cis-11-vacceoyl-[acyl-carrier protein] in the cytosol. 3-hydroxyacyl-[acyl-carrier-protein] dehydratase (n-C18:1) (EC 4.2.1.59, 4.2.1.58, 4.2.1.60, 4.2.1.61), encoded by NZ_CP004387_1_2736362_2735931 or NZ_CP004387_1_2795094_2795603.
- H+ + NADH + trans-3-cis-11-vacceoyl-[acyl-carrier protein] ⇌ NAD + Octadecenoyl-ACP in the cytosol. enoyl-[acyl-carrier-protein] reductase (NADH) (n-C18:1) (EC 1.3.1.9), encoded by NZ_CP004387_1_2188191_2188967.
- H+ + NADPH + trans-3-cis-11-vacceoyl-[acyl-carrier protein] ⇌ NADP + Octadecenoyl-ACP in the cytosol. enoyl-[acyl-carrier-protein] reductase (NADPH) (n-C18:1) (EC 1.3.1.39, 1.3.1.10), encoded by NZ_CP004387_1_2188191_2188967.
- H2O + Octadecanoyl-ACP → H+ + ACP + ocdca in the cytosol. fatty-acyl-ACP hydrolase (EC 3.1.2.14), no gene assigned.

Genes: NZ_CP004387_1_1786635_1787879, NZ_CP004387_1_1498145_1499656, NZ_CP004387_1_2188191_2188967, NZ_CP004387_1_2578796_2577306, NZ_CP004387_1_4140380_4138749, NZ_CP004387_1_2736362_2735931, NZ_CP004387_1_2795094_2795603, NZ_CP004387_1_1878722_1879459, NZ_CP004387_1_1880070_1881305, NZ_CP004387_1_2795694_2796902, NZ_CP004387_1_391663_389438, NZ_CP004387_1_515830_513470